A KEGG organism pathway
Organism: Cedecea neteri ND14a (Prokaryotes > Bacteria > Enterobacteria > Cedecea)
Projected from a reference pathway through KEGG orthologs, so not all of it need apply to this organism.

## Reaction sequence 1
(1) Sulfate => Adenylyl sulfate. ATP + Sulfate <=> Diphosphate + Adenylyl sulfate (R00529, EC 2.7.7.4). Catalysed by sulfate adenylyltransferase subunit 1: cysN (LH86_01010); sulfate adenylyltransferase subunit 2: LH86_01015.
(2) Adenylyl sulfate => 3'-Phosphoadenylyl sulfate. ATP + Adenylyl sulfate <=> ADP + 3'-Phosphoadenylyl sulfate (R00509, EC 2.7.1.25). Catalysed by adenylylsulfate kinase: LH86_01005.
(3) 3'-Phosphoadenylyl sulfate => Sulfite. Thioredoxin + 3'-Phosphoadenylyl sulfate <=> Thioredoxin disulfide + Sulfite + Adenosine 3',5'-bisphosphate (R02021, EC 1.8.4.8). Catalysed by phosphoadenosine phosphosulfate reductase: LH86_01025.
(4) Sulfite => Hydrogen sulfide. Hydrogen sulfide + 3 NADP+ + 3 H2O <=> Sulfite + 3 NADPH + 3 H+ (R00858, EC 1.8.1.2). Catalysed by sulfite reductase (NADPH) flavoprotein alpha-component: cysJ (LH86_01035); sulfite reductase (NADPH) hemoprotein beta-component: LH86_01030.

## Further reactions
* Hydrogen sulfide => L-Cysteine. O-Acetyl-L-serine + Hydrogen sulfide <=> L-Cysteine + Acetate (R00897, EC 2.5.1.47). Catalysed by cysteine synthase: LH86_10385, LH86_20825.

The pathway described above: Sulfur cycle - Cedecea neteri ND14a
KEGG pathway cen01320
Class: Pathway map

Sulfur is one of the six most common chemical elements CHNOPS that constitute living organisms. This map shows a biogeochemical cycle of sulfur compounds and how different microorganisms are responsible for chemical transformations under different environments including atmospheric, hydrospheric and lithospheric environments. Details of chemical reactions and responsible enzymes are shown in map00920 for Sulfur metabolism. Here chemical transformations are represented by KEGG modules, including sulfur reduction from elemental sulfur to hydrogen sulfide by sulfur-reducing bacteria and archaea, sulfide oxidation from hydrogen sulfide to elemental sulfur by sulfur-oxidizing phototrophs, sulfur oxidataion from thiosulfate to sulfate by sulfur-oxidizing chemotrophs, dissimilatory sulfate reduction by sulfate-reducing bacteria and archaea, and assimilatory sulfate reduction by both prokaryotes and eukaryotes excluding animals.

## Modules complete in this genome
* Cysteine biosynthesis, serine => cysteine (M00021)
* Assimilatory sulfate reduction, sulfate => H2S (M00176)
